Biosynthesis of secondary metabolites - Mucilaginibacter rubeus (part 1 of 3)
KEGG pathway mrub01110
Organism: Mucilaginibacter rubeus (Prokaryotes > Bacteria > Bacteroidota > Mucilaginibacter)
Projected from a reference pathway through KEGG orthologs, so not all of it need apply to this organism.
Class: Pathway map

Valine/isoleucine biosynthesis, pyruvate => valine / 2-oxobutanoate => isoleucine (module M00019, complete in this genome):
(1) Pyruvate <=> (S)-2-Acetolactate. (S)-2-Acetolactate + CO2 <=> 2 Pyruvate (R00226, EC 2.2.1.6). Catalysed by acetolactate synthase I/II/III large subunit: ilvB (DEO27_019455); acetolactate synthase I/III small subunit: ilvN (DEO27_019460).
(2) (S)-2-Acetolactate <=> 3-Hydroxy-3-methyl-2-oxobutanoic acid (R05071, EC 1.1.1.86). Catalysed by ketol-acid reductoisomerase: ilvC (DEO27_019465).
(3) 3-Hydroxy-3-methyl-2-oxobutanoic acid <=> (R)-2,3-Dihydroxy-3-methylbutanoate. (R)-2,3-Dihydroxy-3-methylbutanoate + NADP+ <=> 3-Hydroxy-3-methyl-2-oxobutanoic acid + NADPH + H+ (R04440, EC 1.1.1.86). Catalysed by ketol-acid reductoisomerase: ilvC.
* Alternative to steps 2-3: (S)-2-Acetolactate => (R)-2,3-Dihydroxy-3-methylbutanoate. (R)-2,3-Dihydroxy-3-methylbutanoate + NADP+ <=> (S)-2-Acetolactate + NADPH + H+ (R04439, EC 1.1.1.86). Catalysed by ketol-acid reductoisomerase: ilvC.
(4) (R)-2,3-Dihydroxy-3-methylbutanoate <=> 3-Methyl-2-oxobutanoic acid. (R)-2,3-Dihydroxy-3-methylbutanoate <=> 3-Methyl-2-oxobutanoic acid + H2O (R04441, EC 4.2.1.9). Catalysed by dihydroxy-acid dehydratase: ilvD (DEO27_019450).
(5) 3-Methyl-2-oxobutanoic acid <=> L-Valine. L-Valine + 2-Oxoglutarate <=> 3-Methyl-2-oxobutanoic acid + L-Glutamate (R01214, EC 2.6.1.42). Catalysed by branched-chain amino acid aminotransferase: DEO27_018235, DEO27_021745.
(6) New starting compound: 2-Oxobutanoate <=> (S)-2-Aceto-2-hydroxybutanoate. Pyruvate + 2-Oxobutanoate <=> (S)-2-Aceto-2-hydroxybutanoate + CO2 (R08648, EC 2.2.1.6). Catalysed by acetolactate synthase I/II/III large subunit: ilvB; acetolactate synthase I/III small subunit: ilvN.
(7) (S)-2-Aceto-2-hydroxybutanoate <=> (R)-3-Hydroxy-3-methyl-2-oxopentanoate (R05069, EC 1.1.1.86). Catalysed by ketol-acid reductoisomerase: ilvC.
(8) (R)-3-Hydroxy-3-methyl-2-oxopentanoate <=> (R)-2,3-Dihydroxy-3-methylpentanoate. (R)-2,3-Dihydroxy-3-methylpentanoate + NADP+ <=> (R)-3-Hydroxy-3-methyl-2-oxopentanoate + NADPH + H+ (R05068, EC 1.1.1.86). Catalysed by ketol-acid reductoisomerase: ilvC.
(9) (R)-2,3-Dihydroxy-3-methylpentanoate <=> (S)-3-Methyl-2-oxopentanoic acid. (R)-2,3-Dihydroxy-3-methylpentanoate <=> (S)-3-Methyl-2-oxopentanoic acid + H2O (R05070, EC 4.2.1.9). Catalysed by dihydroxy-acid dehydratase: ilvD.
(10) (S)-3-Methyl-2-oxopentanoic acid <=> L-Isoleucine. L-Isoleucine + 2-Oxoglutarate <=> (S)-3-Methyl-2-oxopentanoic acid + L-Glutamate (R02199, EC 2.6.1.42). Catalysed by branched-chain amino acid aminotransferase: DEO27_018235, DEO27_021745.

Histidine biosynthesis, PRPP => histidine (module M00026, complete in this genome):
(1) 5-Phospho-alpha-D-ribose 1-diphosphate <=> 1-(5-Phospho-D-ribosyl)-ATP. 1-(5-Phospho-D-ribosyl)-ATP + Diphosphate <=> ATP + 5-Phospho-alpha-D-ribose 1-diphosphate (R01071, EC 2.4.2.17). Catalysed by ATP phosphoribosyltransferase: DEO27_013950.
(2) 1-(5-Phospho-D-ribosyl)-ATP <=> Phosphoribosyl-AMP. 1-(5-Phospho-D-ribosyl)-ATP + H2O <=> Phosphoribosyl-AMP + Diphosphate (R04035, EC 3.6.1.31). Catalysed by phosphoribosyl-AMP cyclohydrolase / phosphoribosyl-ATP pyrophosphohydrolase: DEO27_013985.
(3) Phosphoribosyl-AMP <=> 5-(5-Phospho-D-ribosylaminoformimino)-1-(5-phosphoribosyl)-imidazole-4-carboxamide. Phosphoribosyl-AMP + H2O <=> 5-(5-Phospho-D-ribosylaminoformimino)-1-(5-phosphoribosyl)-imidazole-4-carboxamide (R04037, EC 3.5.4.19). Catalysed by phosphoribosyl-AMP cyclohydrolase / phosphoribosyl-ATP pyrophosphohydrolase: DEO27_013985.
(4) 5-(5-Phospho-D-ribosylaminoformimino)-1-(5-phosphoribosyl)-imidazole-4-carboxamide <=> N-(5'-Phospho-D-1'-ribulosylformimino)-5-amino-1-(5''-phospho-D-ribosyl)-4-imidazolecarboxamide (R04640, EC 5.3.1.16). Catalysed by phosphoribosylformimino-5-aminoimidazole carboxamide ribotide isomerase: DEO27_013975.
(5) N-(5'-Phospho-D-1'-ribulosylformimino)-5-amino-1-(5''-phospho-D-ribosyl)-4-imidazolecarboxamide <=> D-erythro-1-(Imidazol-4-yl)glycerol 3-phosphate. N-(5'-Phospho-D-1'-ribulosylformimino)-5-amino-1-(5''-phospho-D-ribosyl)-4-imidazolecarboxamide + L-Glutamine <=> D-erythro-1-(Imidazol-4-yl)glycerol 3-phosphate + 1-(5'-Phosphoribosyl)-5-amino-4-imidazolecarboxamide + L-Glutamate (R04558, EC 4.3.2.10). Catalysed by imidazole glycerol-phosphate synthase subunit HisF: hisF (DEO27_013980); imidazole glycerol-phosphate synthase subunit HisH: hisH (DEO27_013970).
(6) D-erythro-1-(Imidazol-4-yl)glycerol 3-phosphate <=> 3-(Imidazol-4-yl)-2-oxopropyl phosphate. D-erythro-1-(Imidazol-4-yl)glycerol 3-phosphate <=> 3-(Imidazol-4-yl)-2-oxopropyl phosphate + H2O (R03457, EC 4.2.1.19). Catalysed by imidazoleglycerol-phosphate dehydratase / histidinol-phosphatase: hisB (DEO27_013965).
(7) 3-(Imidazol-4-yl)-2-oxopropyl phosphate <=> L-Histidinol phosphate. L-Histidinol phosphate + 2-Oxoglutarate <=> 3-(Imidazol-4-yl)-2-oxopropyl phosphate + L-Glutamate (R03243, EC 2.6.1.9). Catalysed by histidinol-phosphate aminotransferase: DEO27_007230, hisC (DEO27_013960).
(8) L-Histidinol phosphate <=> L-Histidinol. L-Histidinol phosphate + H2O <=> L-Histidinol + Orthophosphate (R03013, EC 3.1.3.15). Catalysed by imidazoleglycerol-phosphate dehydratase / histidinol-phosphatase: hisB.
(9) L-Histidinol <=> L-Histidinal. L-Histidinol + NAD+ <=> L-Histidinal + NADH + H+ (R03012, EC 1.1.1.23). Catalysed by histidinol dehydrogenase: hisD (DEO27_013955).
(10) L-Histidinal <=> L-Histidine. L-Histidinal + H2O + NAD+ <=> L-Histidine + NADH + H+ (R01163, EC 1.1.1.23). Catalysed by histidinol dehydrogenase: hisD.

Heme biosynthesis, plants and bacteria, glutamate => heme (module M00121, complete in this genome):
(1) L-Glutamate <=> L-Glutamyl-tRNA(Glu). tRNA(Glu) + L-Glutamate + ATP <=> L-Glutamyl-tRNA(Glu) + Diphosphate + AMP (R05578, EC 6.1.1.17). Catalysed by glutamyl-tRNA synthetase: DEO27_023910, DEO27_025890.
(2) L-Glutamyl-tRNA(Glu) <=> (S)-4-Amino-5-oxopentanoate. L-Glutamyl-tRNA(Glu) + NADPH + H+ <=> (S)-4-Amino-5-oxopentanoate + tRNA(Glu) + NADP+ (R04109, EC 1.2.1.70). Catalysed by glutamyl-tRNA reductase: hemA (DEO27_011660), hemA (DEO27_019545).
(3) (S)-4-Amino-5-oxopentanoate <=> 5-Aminolevulinate. 5-Aminolevulinate <=> (S)-4-Amino-5-oxopentanoate (R02272, EC 5.4.3.8). Catalysed by glutamate-1-semialdehyde 2,1-aminomutase: DEO27_006385, hemL (DEO27_019585).
(4) 5-Aminolevulinate <=> Porphobilinogen. 2 5-Aminolevulinate <=> Porphobilinogen + 2 H2O (R00036, EC 4.2.1.24). Catalysed by porphobilinogen synthase: hemB (DEO27_019580).
(5) Porphobilinogen <=> Hydroxymethylbilane. 4 Porphobilinogen + H2O <=> Hydroxymethylbilane + 4 Ammonia (R00084, EC 2.5.1.61). Catalysed by hydroxymethylbilane synthase: hemC (DEO27_019575).
(6) Hydroxymethylbilane <=> Uroporphyrinogen III. Hydroxymethylbilane <=> Uroporphyrinogen III + H2O (R03165, EC 4.2.1.75). Catalysed by uroporphyrinogen-III synthase: DEO27_022080.
(7) Uroporphyrinogen III <=> Coproporphyrinogen III. Uroporphyrinogen III <=> Coproporphyrinogen III + 4 CO2 (R03197, EC 4.1.1.37). Catalysed by uroporphyrinogen decarboxylase: hemE (DEO27_019605).
(8) Coproporphyrinogen III <=> Protoporphyrinogen IX. Coproporphyrinogen III + Oxygen <=> Protoporphyrinogen IX + 2 CO2 + 2 H2O (R03220, EC 1.3.3.3). Catalysed by coproporphyrinogen III oxidase: hemF (DEO27_009990). Alternatively: Coproporphyrinogen III + 2 S-Adenosyl-L-methionine <=> Protoporphyrinogen IX + 2 CO2 + 2 L-Methionine + 2 5'-Deoxyadenosine (R06895, EC 1.3.98.3). Catalysed by oxygen-independent coproporphyrinogen III oxidase: hemN (DEO27_012060).
(9) Protoporphyrinogen IX => Protoporphyrin. Reaction R03222 or R09489 or R12605. No gene is listed for this step.
(10) Protoporphyrin <=> Heme. Protoporphyrin + Fe2+ <=> Heme + 2 H+ (R00310, EC 4.98.1.1). Catalysed by protoporphyrin/coproporphyrin ferrochelatase: DEO27_031180.

C5 isoprenoid biosynthesis, non-mevalonate pathway (module M00096, complete in this genome):
(1) D-Glyceraldehyde 3-phosphate + Pyruvate <=> 1-Deoxy-D-xylulose 5-phosphate. Pyruvate + D-Glyceraldehyde 3-phosphate <=> 1-Deoxy-D-xylulose 5-phosphate + CO2 (R05636, EC 2.2.1.7). Catalysed by 1-deoxy-D-xylulose-5-phosphate synthase: DEO27_020355.
(2) 1-Deoxy-D-xylulose 5-phosphate <=> 2-C-Methyl-D-erythritol 4-phosphate. 2-C-Methyl-D-erythritol 4-phosphate + NADP+ <=> 1-Deoxy-D-xylulose 5-phosphate + NADPH + H+ (R05688, EC 1.1.1.267). Catalysed by 1-deoxy-D-xylulose-5-phosphate reductoisomerase: DEO27_009415.
(3) 2-C-Methyl-D-erythritol 4-phosphate <=> 4-(Cytidine 5'-diphospho)-2-C-methyl-D-erythritol. 2-C-Methyl-D-erythritol 4-phosphate + CTP <=> 4-(Cytidine 5'-diphospho)-2-C-methyl-D-erythritol + Diphosphate (R05633, EC 2.7.7.60). Catalysed by 2-C-methyl-D-erythritol 4-phosphate cytidylyltransferase: DEO27_005500.
(4) 4-(Cytidine 5'-diphospho)-2-C-methyl-D-erythritol <=> 2-Phospho-4-(cytidine 5'-diphospho)-2-C-methyl-D-erythritol. 4-(Cytidine 5'-diphospho)-2-C-methyl-D-erythritol + ATP <=> 2-Phospho-4-(cytidine 5'-diphospho)-2-C-methyl-D-erythritol + ADP (R05634, EC 2.7.1.148). Catalysed by 4-diphosphocytidyl-2-C-methyl-D-erythritol kinase: DEO27_005240.
(5) 2-Phospho-4-(cytidine 5'-diphospho)-2-C-methyl-D-erythritol <=> 2-C-Methyl-D-erythritol 2,4-cyclodiphosphate. 2-Phospho-4-(cytidine 5'-diphospho)-2-C-methyl-D-erythritol <=> 2-C-Methyl-D-erythritol 2,4-cyclodiphosphate + CMP (R05637, EC 4.6.1.12). Catalysed by 2-C-methyl-D-erythritol 2,4-cyclodiphosphate synthase: DEO27_001670.
(6) 2-C-Methyl-D-erythritol 2,4-cyclodiphosphate <=> 1-Hydroxy-2-methyl-2-butenyl 4-diphosphate. 2-C-Methyl-D-erythritol 2,4-cyclodiphosphate + 2 Reduced ferredoxin <=> 1-Hydroxy-2-methyl-2-butenyl 4-diphosphate + H2O + 2 Oxidized ferredoxin (R08689, EC 1.17.7.1). Catalysed by (E)-4-hydroxy-3-methylbut-2-enyl-diphosphate synthase: ispG (DEO27_019510). Alternatively: 1-Hydroxy-2-methyl-2-butenyl 4-diphosphate + H2O + Oxidized flavodoxin <=> 2-C-Methyl-D-erythritol 2,4-cyclodiphosphate + Reduced flavodoxin (R10859, EC 1.17.7.3). Catalysed by (E)-4-hydroxy-3-methylbut-2-enyl-diphosphate synthase: ispG.
(7) 1-Hydroxy-2-methyl-2-butenyl 4-diphosphate <=> Isopentenyl diphosphate. 1-Hydroxy-2-methyl-2-butenyl 4-diphosphate + 2 Reduced ferredoxin + 2 H+ <=> Isopentenyl diphosphate + 2 Oxidized ferredoxin + H2O (R05884, EC 1.17.7.4). Catalysed by 4-hydroxy-3-methylbut-2-en-1-yl diphosphate reductase: DEO27_031190.
(8) Isopentenyl diphosphate <=> Dimethylallyl diphosphate (R01123, EC 5.3.3.2). Catalysed by isopentenyl-diphosphate Delta-isomerase: DEO27_002415, DEO27_021530.

Threonine biosynthesis, aspartate => homoserine => threonine (module M00018, complete in this genome):
(1) L-Aspartate <=> 4-Phospho-L-aspartate. ATP + L-Aspartate <=> ADP + 4-Phospho-L-aspartate (R00480, EC 2.7.2.4). Catalysed by aspartate kinase: DEO27_007500, DEO27_015030, DEO27_017015; bifunctional aspartokinase / homoserine dehydrogenase 1: thrA (DEO27_025100).
(2) 4-Phospho-L-aspartate <=> L-Aspartate 4-semialdehyde. L-Aspartate 4-semialdehyde + Orthophosphate + NADP+ <=> 4-Phospho-L-aspartate + NADPH + H+ (R02291, EC 1.2.1.11). Catalysed by aspartate-semialdehyde dehydrogenase: DEO27_001200.
(3) L-Aspartate 4-semialdehyde <=> L-Homoserine. L-Homoserine + NAD+ <=> L-Aspartate 4-semialdehyde + NADH + H+ (R01773, EC 1.1.1.3). Catalysed by homoserine dehydrogenase: DEO27_010065; bifunctional aspartokinase / homoserine dehydrogenase 1: thrA. Alternatively: L-Homoserine + NADP+ <=> L-Aspartate 4-semialdehyde + NADPH + H+ (R01775, EC 1.1.1.3). Catalysed by homoserine dehydrogenase: DEO27_010065; bifunctional aspartokinase / homoserine dehydrogenase 1: thrA.
(4) L-Homoserine <=> O-Phospho-L-homoserine. ATP + L-Homoserine <=> ADP + O-Phospho-L-homoserine (R01771, EC 2.7.1.39). Catalysed by homoserine kinase: DEO27_025105.
(5) O-Phospho-L-homoserine <=> L-Threonine. O-Phospho-L-homoserine + H2O <=> L-Threonine + Orthophosphate (R01466, EC 4.2.3.1). Catalysed by threonine synthase: thrC (DEO27_025110).

Lycopene biosynthesis, geranylgeranyl-PP => lycopene (module M00097, complete in this genome):
(1) Geranylgeranyl diphosphate <=> Prephytoene diphosphate. 2 Geranylgeranyl diphosphate <=> Diphosphate + Prephytoene diphosphate (R02065, EC 2.5.1.32). Catalysed by 15-cis-phytoene synthase: DEO27_000190, DEO27_007910, DEO27_021525.
(2) Prephytoene diphosphate <=> 15-cis-Phytoene. Prephytoene diphosphate <=> Diphosphate + 15-cis-Phytoene (R04218, EC 2.5.1.32). Catalysed by 15-cis-phytoene synthase: DEO27_000190, DEO27_007910, DEO27_021525.
(3) 15-cis-Phytoene <=> 15,9'-dicis-Phytofluene. Reaction R09653. No gene is listed for this step.
(4) 15,9'-dicis-Phytofluene <=> 9,15,9'-tricis-zeta-Carotene. Reaction R09654. No gene is listed for this step.
(5) 9,15,9'-tricis-zeta-Carotene <=> 9,9'-dicis-zeta-Carotene. Reaction R09655. No gene is listed for this step.
(6) 9,9'-dicis-zeta-Carotene <=> 7,9,9'-tricis-Neurosporene. Reaction R09656. No gene is listed for this step.
(7) 7,9,9'-tricis-Neurosporene <=> 7,9,7',9'-tetracis-Lycopene. Reaction R09658. No gene is listed for this step.
(8) 7,9,7',9'-tetracis-Lycopene <=> Lycopene. Reaction R07512. No gene is listed for this step.
(9) From the product of step 2: 15-cis-Phytoene <=> all-trans-Phytofluene. 15-cis-Phytoene + Acceptor <=> all-trans-Phytofluene + Reduced acceptor (R09692, EC 1.3.99.28, 1.3.99.29, 1.3.99.31). Catalysed by phytoene desaturase: crtI (DEO27_000185), crtI (DEO27_021520).
(10) all-trans-Phytofluene <=> all-trans-zeta-Carotene. all-trans-Phytofluene + Acceptor <=> all-trans-zeta-Carotene + Reduced acceptor (R04787, EC 1.3.99.28, 1.3.99.29, 1.3.99.31). Catalysed by phytoene desaturase: crtI.
(11) all-trans-zeta-Carotene <=> all-trans-Neurosporene. all-trans-zeta-Carotene + Reduced acceptor + Oxygen <=> all-trans-Neurosporene + 2 H2O + Acceptor (R04798, EC 1.3.99.26, 1.3.99.28, 1.3.99.31). Catalysed by phytoene desaturase: crtI.
(12) all-trans-Neurosporene <=> Lycopene. all-trans-Neurosporene + Reduced acceptor + Oxygen <=> Lycopene + Acceptor + 2 H2O (R04800, EC 1.3.99.26, 1.3.99.31). Catalysed by phytoene desaturase: crtI.

Tryptophan biosynthesis, chorismate => tryptophan (module M00023, complete in this genome):
(1) Chorismate <=> Anthranilate. Chorismate + Ammonia <=> Anthranilate + Pyruvate + H2O (R00985, EC 4.1.3.27). Catalysed by anthranilate synthase component I: DEO27_028525; anthranilate synthase component II: DEO27_028530. Alternatively: Chorismate + L-Glutamine <=> Anthranilate + Pyruvate + L-Glutamate (R00986, EC 4.1.3.27). Catalysed by anthranilate synthase component I: DEO27_028525; anthranilate synthase component II: DEO27_028530.
(2) Anthranilate <=> N-(5-Phospho-D-ribosyl)anthranilate. N-(5-Phospho-D-ribosyl)anthranilate + Diphosphate <=> Anthranilate + 5-Phospho-alpha-D-ribose 1-diphosphate (R01073, EC 2.4.2.18). Catalysed by anthranilate phosphoribosyltransferase: trpD (DEO27_003995).
(3) N-(5-Phospho-D-ribosyl)anthranilate <=> 1-(2-Carboxyphenylamino)-1-deoxy-D-ribulose 5-phosphate. Reaction R03509. No gene is listed for this step.
(4) 1-(2-Carboxyphenylamino)-1-deoxy-D-ribulose 5-phosphate <=> Indoleglycerol phosphate. 1-(2-Carboxyphenylamino)-1-deoxy-D-ribulose 5-phosphate <=> Indoleglycerol phosphate + CO2 + H2O (R03508, EC 4.1.1.48). Catalysed by indole-3-glycerol phosphate synthase: trpC (DEO27_028535).
(5) Indoleglycerol phosphate <=> L-Tryptophan. L-Serine + Indoleglycerol phosphate <=> L-Tryptophan + D-Glyceraldehyde 3-phosphate + H2O (R02722, EC 4.2.1.20). Catalysed by tryptophan synthase alpha chain: DEO27_004010; tryptophan synthase beta chain: DEO27_004000.

Leucine biosynthesis, 2-oxoisovalerate => 2-oxoisocaproate (module M00432, complete in this genome):
(1) 3-Methyl-2-oxobutanoic acid + Acetyl-CoA <=> alpha-Isopropylmalate. alpha-Isopropylmalate + CoA <=> Acetyl-CoA + 3-Methyl-2-oxobutanoic acid + H2O (R01213, EC 2.3.3.13). Catalysed by 2-isopropylmalate synthase: DEO27_019500.
(2) alpha-Isopropylmalate <=> (2R,3S)-3-Isopropylmalate. alpha-Isopropylmalate <=> 2-Isopropylmaleate + H2O (R03968, EC 4.2.1.33). Catalysed by 3-isopropylmalate/(R)-2-methylmalate dehydratase large subunit: leuC (DEO27_019470); 3-isopropylmalate/(R)-2-methylmalate dehydratase small subunit: leuD (DEO27_019475). Then: (2R,3S)-3-Isopropylmalate <=> 2-Isopropylmaleate + H2O (R04001, EC 4.2.1.33). Catalysed by 3-isopropylmalate/(R)-2-methylmalate dehydratase large subunit: leuC; 3-isopropylmalate/(R)-2-methylmalate dehydratase small subunit: leuD.
(3) (2R,3S)-3-Isopropylmalate => 4-Methyl-2-oxopentanoate. (2R,3S)-3-Isopropylmalate + NAD+ <=> (2S)-2-Isopropyl-3-oxosuccinate + NADH + H+ (R04426, EC 1.1.1.85). Catalysed by 3-isopropylmalate dehydrogenase: leuB (DEO27_019485). Then: 4-Methyl-2-oxopentanoate + CO2 <=> (2S)-2-Isopropyl-3-oxosuccinate (R01652). Non-enzymatic.

dTDP-L-Rha biosynthesis, Glc-1P => dTDP-L-Rha (module M00793, complete in this genome):
(1) D-Glucose 1-phosphate <=> dTDP-glucose. dTTP + D-Glucose 1-phosphate <=> Diphosphate + dTDP-glucose (R02328, EC 2.7.7.24). Catalysed by glucose-1-phosphate thymidylyltransferase: rfbA (DEO27_018720).
(2) dTDP-glucose <=> dTDP-4-oxo-6-deoxy-D-glucose. dTDP-glucose <=> dTDP-4-oxo-6-deoxy-D-glucose + H2O (R06513, EC 4.2.1.46). Catalysed by dTDP-glucose 4,6-dehydratase: DEO27_012810, DEO27_031230, rfbB (DEO27_031240).
(3) dTDP-4-oxo-6-deoxy-D-glucose <=> dTDP-4-dehydro-beta-L-rhamnose (R06514, EC 5.1.3.13). Catalysed by dTDP-4-dehydrorhamnose 3,5-epimerase: rfbC (DEO27_018755).
(4) dTDP-4-dehydro-beta-L-rhamnose <=> dTDP-L-rhamnose. dTDP-L-rhamnose + NADP+ <=> dTDP-4-dehydro-beta-L-rhamnose + NADPH + H+ (R02777, EC 1.1.1.133). Catalysed by dTDP-4-dehydrorhamnose reductase: rfbD (DEO27_018750).

Astaxanthin biosynthesis, beta-carotene => astaxanthin (module M01044, complete in this genome):
(1) beta-Carotene <=> Echinenone. beta-Carotene + 2 Reduced acceptor + 2 Oxygen <=> Echinenone + 2 Acceptor + 3 H2O (R05345, EC 1.14.99.63). Catalysed by beta-carotene/zeaxanthin 4-ketolase: DEO27_031185.
(2) Echinenone <=> Canthaxanthin. Echinenone + 2 Reduced acceptor + 2 Oxygen <=> Canthaxanthin + 2 Acceptor + 3 H2O (R07563, EC 1.14.99.63). Catalysed by beta-carotene/zeaxanthin 4-ketolase: DEO27_031185.
(3) Canthaxanthin <=> Phoenicoxanthin. Canthaxanthin + 2 Reduced ferredoxin + H+ + Oxygen <=> Phoenicoxanthin + 2 Oxidized ferredoxin + H2O (R07568, EC 1.14.15.24). Catalysed by beta-carotene 3-hydroxylase: DEO27_021535, DEO27_023120.
(4) Phoenicoxanthin <=> Astaxanthin. Phoenicoxanthin + 2 Reduced ferredoxin + H+ + Oxygen <=> Astaxanthin + 2 Oxidized ferredoxin + H2O (R07572, EC 1.14.15.24). Catalysed by beta-carotene 3-hydroxylase: DEO27_021535, DEO27_023120.

C10-C20 isoprenoid biosynthesis, bacteria (module M00364, complete in this genome):
(1) Dimethylallyl diphosphate + Isopentenyl diphosphate <=> Geranyl diphosphate. Dimethylallyl diphosphate + Isopentenyl diphosphate <=> Diphosphate + Geranyl diphosphate (R01658, EC 2.5.1.1). Catalysed by geranylgeranyl diphosphate synthase, type II: DEO27_007650.
(2) Geranyl diphosphate + Isopentenyl diphosphate <=> trans,trans-Farnesyl diphosphate. Geranyl diphosphate + Isopentenyl diphosphate <=> Diphosphate + trans,trans-Farnesyl diphosphate (R02003, EC 2.5.1.10). Catalysed by geranylgeranyl diphosphate synthase, type II: DEO27_007650.
(3) trans,trans-Farnesyl diphosphate + Isopentenyl diphosphate <=> Geranylgeranyl diphosphate. trans,trans-Farnesyl diphosphate + Isopentenyl diphosphate <=> Diphosphate + Geranylgeranyl diphosphate (R02061, EC 2.5.1.29). Catalysed by geranylgeranyl diphosphate synthase, type II: DEO27_007650.

Cysteine biosynthesis, serine => cysteine (module M00021, complete in this genome):
(1) L-Serine <=> O-Acetyl-L-serine. L-Serine + Acetyl-CoA <=> O-Acetyl-L-serine + CoA (R00586, EC 2.3.1.30). Catalysed by serine O-acetyltransferase: DEO27_011730, DEO27_025145.
(2) O-Acetyl-L-serine + Hydrogen sulfide <=> L-Cysteine. O-Acetyl-L-serine + Hydrogen sulfide <=> L-Cysteine + Acetate (R00897, EC 2.5.1.47). Catalysed by cysteine synthase: DEO27_017270.

Riboflavin biosynthesis, plants and bacteria, GTP => riboflavin/FMN/FAD (module M00125, partly present):
(1) GTP <=> 2,5-Diamino-6-(5-phospho-D-ribosylamino)pyrimidin-4(3H)-one. GTP + 4 H2O <=> Formate + 2,5-Diamino-6-(5-phospho-D-ribosylamino)pyrimidin-4(3H)-one + 2 Orthophosphate (R00425, EC 3.5.4.25). Catalysed by 3,4-dihydroxy 2-butanone 4-phosphate synthase / GTP cyclohydrolase II: DEO27_020020.
(2) 2,5-Diamino-6-(5-phospho-D-ribosylamino)pyrimidin-4(3H)-one <=> 5-Amino-6-(5'-phosphoribosylamino)uracil. 2,5-Diamino-6-(5-phospho-D-ribosylamino)pyrimidin-4(3H)-one + H2O <=> 5-Amino-6-(5'-phosphoribosylamino)uracil + Ammonia (R03459, EC 3.5.4.26). Catalysed by diaminohydroxyphosphoribosylaminopyrimidine deaminase / 5-amino-6-(5-phosphoribosylamino)uracil reductase: ribD (DEO27_010335).
(3) 5-Amino-6-(5'-phosphoribosylamino)uracil <=> 5-Amino-6-(5'-phospho-D-ribitylamino)uracil. 5-Amino-6-(5'-phospho-D-ribitylamino)uracil + NADP+ <=> 5-Amino-6-(5'-phosphoribosylamino)uracil + NADPH + H+ (R03458, EC 1.1.1.193). Catalysed by diaminohydroxyphosphoribosylaminopyrimidine deaminase / 5-amino-6-(5-phosphoribosylamino)uracil reductase: ribD.
(4) 5-Amino-6-(5'-phospho-D-ribitylamino)uracil <=> 5-Amino-6-(1-D-ribitylamino)uracil. Reaction R07280. No gene is listed for this step.
(5) New starting compound: D-Ribulose 5-phosphate <=> L-3,4-Dihydroxybutan-2-one 4-phosphate. D-Ribulose 5-phosphate <=> L-3,4-Dihydroxybutan-2-one 4-phosphate + Formate (R07281, EC 4.1.99.12). Catalysed by 3,4-dihydroxy 2-butanone 4-phosphate synthase / GTP cyclohydrolase II: DEO27_020020.
(6) 5-Amino-6-(1-D-ribitylamino)uracil + L-3,4-Dihydroxybutan-2-one 4-phosphate <=> 6,7-Dimethyl-8-(D-ribityl)lumazine. 5-Amino-6-(1-D-ribitylamino)uracil + L-3,4-Dihydroxybutan-2-one 4-phosphate <=> 6,7-Dimethyl-8-(D-ribityl)lumazine + 2 H2O + Orthophosphate (R04457, EC 2.5.1.78). Catalysed by 6,7-dimethyl-8-ribityllumazine synthase: DEO27_022650.
(7) 6,7-Dimethyl-8-(D-ribityl)lumazine <=> Riboflavin. 2 6,7-Dimethyl-8-(D-ribityl)lumazine <=> Riboflavin + 5-Amino-6-(1-D-ribitylamino)uracil (R00066, EC 2.5.1.9). Catalysed by riboflavin synthase: DEO27_007260.
(8) Riboflavin <=> FMN. ATP + Riboflavin <=> ADP + FMN (R00549, EC 2.7.1.26). Catalysed by riboflavin kinase / FMN adenylyltransferase: DEO27_029260.
(9) FMN <=> FAD. ATP + FMN <=> Diphosphate + FAD (R00161, EC 2.7.7.2). Catalysed by riboflavin kinase / FMN adenylyltransferase: DEO27_029260.

Lysine biosynthesis, DAP aminotransferase pathway, aspartate => lysine (module M00527, partly present):
(1) L-Aspartate <=> 4-Phospho-L-aspartate. Reaction R00480 (DEO27_007500, DEO27_015030, DEO27_017015, thrA), as in step 1 of module M00018.
(2) 4-Phospho-L-aspartate <=> L-Aspartate 4-semialdehyde. Reaction R02291 (DEO27_001200), as in step 2 of module M00018.
(3) L-Aspartate 4-semialdehyde <=> (2S,4S)-4-Hydroxy-2,3,4,5-tetrahydrodipicolinate. L-Aspartate 4-semialdehyde + Pyruvate <=> (2S,4S)-4-Hydroxy-2,3,4,5-tetrahydrodipicolinate + H2O (R10147, EC 4.3.3.7). Catalysed by 4-hydroxy-tetrahydrodipicolinate synthase: DEO27_002165, DEO27_019230.
(4) (2S,4S)-4-Hydroxy-2,3,4,5-tetrahydrodipicolinate <=> 2,3,4,5-Tetrahydrodipicolinate. 2,3,4,5-Tetrahydrodipicolinate + NAD+ + H2O <=> (2S,4S)-4-Hydroxy-2,3,4,5-tetrahydrodipicolinate + NADH + H+ (R04198, EC 1.17.1.8). Catalysed by 4-hydroxy-tetrahydrodipicolinate reductase: dapB (DEO27_029320). Alternatively: 2,3,4,5-Tetrahydrodipicolinate + NADP+ + H2O <=> (2S,4S)-4-Hydroxy-2,3,4,5-tetrahydrodipicolinate + NADPH + H+ (R04199, EC 1.17.1.8). Catalysed by 4-hydroxy-tetrahydrodipicolinate reductase: dapB.
(5) 2,3,4,5-Tetrahydrodipicolinate <=> LL-2,6-Diaminoheptanedioate. Reaction R07613. No gene is listed for this step.
(6) LL-2,6-Diaminoheptanedioate <=> meso-2,6-Diaminoheptanedioate (R02735, EC 5.1.1.7). Catalysed by diaminopimelate epimerase: DEO27_024800.
(7) meso-2,6-Diaminoheptanedioate <=> L-Lysine. meso-2,6-Diaminoheptanedioate <=> L-Lysine + CO2 (R00451, EC 4.1.1.20). Catalysed by diaminopimelate decarboxylase: DEO27_002620, lysA (DEO27_017020).

Shikimate pathway, phosphoenolpyruvate + erythrose-4P => chorismate (module M00022, partly present):
(1) Phosphoenolpyruvate + D-Erythrose 4-phosphate <=> 2-Dehydro-3-deoxy-D-arabino-heptonate 7-phosphate. Reaction R01826. No gene is listed for this step.
(2) 2-Dehydro-3-deoxy-D-arabino-heptonate 7-phosphate <=> 3-Dehydroquinate. 2-Dehydro-3-deoxy-D-arabino-heptonate 7-phosphate <=> 3-Dehydroquinate + Orthophosphate (R03083, EC 4.2.3.4). Catalysed by 3-dehydroquinate synthase: aroB (DEO27_011080).
(3) 3-Dehydroquinate <=> 3-Dehydroshikimate. 3-Dehydroquinate <=> 3-Dehydroshikimate + H2O (R03084, EC 4.2.1.10). Catalysed by 3-dehydroquinate dehydratase II: aroQ (DEO27_010120).
(4) 3-Dehydroshikimate <=> Shikimate. Reaction R02413. No gene is listed for this step.
(5) Shikimate <=> Shikimate 3-phosphate. ATP + Shikimate <=> ADP + Shikimate 3-phosphate (R02412, EC 2.7.1.71). Catalysed by shikimate kinase: DEO27_001095.
(6) Shikimate 3-phosphate <=> 5-O-(1-Carboxyvinyl)-3-phosphoshikimate. Phosphoenolpyruvate + Shikimate 3-phosphate <=> Orthophosphate + 5-O-(1-Carboxyvinyl)-3-phosphoshikimate (R03460, EC 2.5.1.19). Catalysed by 3-phosphoshikimate 1-carboxyvinyltransferase: aroA (DEO27_011105).
(7) 5-O-(1-Carboxyvinyl)-3-phosphoshikimate <=> Chorismate. 5-O-(1-Carboxyvinyl)-3-phosphoshikimate <=> Chorismate + Orthophosphate (R01714, EC 4.2.3.5). Catalysed by chorismate synthase: aroC (DEO27_011110).

Trehalose biosynthesis, D-glucose-1P => trehalose (module M00565, partly present):
(1) D-Glucose 1-phosphate <=> ADP-glucose. ATP + D-Glucose 1-phosphate <=> Diphosphate + ADP-glucose (R00948, EC 2.7.7.27). Catalysed by glucose-1-phosphate adenylyltransferase: DEO27_026975.
(2) ADP-glucose <=> Amylose. ADP-glucose + Amylose <=> ADP + Amylose (R02421, EC 2.4.1.21). Catalysed by starch synthase: DEO27_023015, DEO27_026980.
(3) Amylose <=> Starch (R02110, EC 2.4.1.18). Catalysed by 1,4-alpha-glucan branching enzyme: DEO27_008020, glgB (DEO27_017670), DEO27_031170.
(4) Starch <=> Maltodextrin. Starch + n H2O <=> (n+1) Maltodextrin (R11261, EC 3.2.1.68). Catalysed by isoamylase: glgX (DEO27_020785).
(5) Maltodextrin <=> 1-alpha-D-[(1->4)-alpha-D-Glucosyl](n-1)-alpha-D-glucopyranoside. Reaction R01824. No gene is listed for this step.
(6) 1-alpha-D-[(1->4)-alpha-D-Glucosyl](n-1)-alpha-D-glucopyranoside <=> alpha,alpha-Trehalose. 1-alpha-D-[(1->4)-alpha-D-Glucosyl](n-1)-alpha-D-glucopyranoside + H2O <=> alpha,alpha-Trehalose + Maltodextrin (R11256, EC 3.2.1.141). Catalysed by maltooligosyltrehalose trehalohydrolase: treZ (DEO27_020790).

Pantothenate biosynthesis, valine/L-aspartate => pantothenate (module M00119, partly present):
(1) L-Valine <=> 3-Methyl-2-oxobutanoic acid. Reaction R01214 (DEO27_018235, DEO27_021745), as in step 5 of module M00019.
